Methane metabolism in Escherichia coli KTE123
Subsystem of AGORA2 Escherichia coli KTE123, a genome-scale metabolic model of Escherichia coli KTE123, version 2.01. It holds 5 reactions and 6 genes.

- D-arabino-6-Phospho-hex-3-ulose ⇌ D-Fructose 6-phosphate in the cytosol. 6-phospho-3-hexuloisomerase (EC 5.3.1.27), encoded by WP_000339041.1 or (A1YA_RS18315 or WP_001149592.1). MetaNetX MNXR85335.
- alpha,beta-Dihydroxyethyl-ThDP + formaldehyde ⇌ glycerone + H+ + Thiamine diphosphate in the cytosol. alpha,beta-Dihydroxyethyl-TPP:formaldehyde glycolaldehydetransferase, encoded by WP_000006815.1.
- formaldehyde + D-xylulose 5-phosphate(2-) ⇌ glycerone + Glyceraldehyde 3-phosphate in the cytosol. D-Xylulose-5-phosphate:formaldehyde glycolaldehydetransferase, encoded by WP_000006815.1.
- hydroxymethylglutathione + NAD+ ⇌ S-formylglutathionate(1-) + H+ + NADH in the cytosol. formaldehyde dehydrogenase (EC 1.1.1, 1.1.1.284), encoded by WP_000842109.1 or A1YA_RS11705. MetaNetX MNXR2062.
- S-(hydroxymethyl)glutathione(1-) + NADP+ ⇌ S-formylglutathionate(1-) + H+ + NADPH in the cytosol. S-(hydroxymethyl)glutathione:NADP+ oxidoreductase (EC 1.1.1.284), encoded by WP_000842109.1 or A1YA_RS11705. MetaNetX MNXR8605.